SRR9220606.asm1 (Gibbons-Lab/2021_microbiome_course_data): Terpenoid backbone biosynthesis
Organism: an organism or community that the file does not name
6 reactions and 4 genes.
The model file names no subsystems; reactions are grouped by the subsystem or pathway that their identifiers have in BiGG, VMH, KEGG or MetaCyc, so a group may be only a fragment of its pathway.

- 2-C-methyl-D-erythritol 2,4-cyclodiphosphate + Reduced ferredoxin + H+ <-> Oxidized ferredoxin + 1-hydroxy-2-methyl-2-(E)-butenyl 4-diphosphate + H2O in the cytosol. MECDPDH4E, encoded by k141_575_41.
- 1-hydroxy-2-methyl-2-(E)-butenyl 4-diphosphate + H+ + NADPH -> Dimethylallyl diphosphate + H2O + NADP+ in the cytosol. 1-hydroxy-2-methyl-2-(E)-butenyl 4-diphosphate reductase (dmpp) (EC 1.17.1.2), encoded by k141_345_158.
- 1-hydroxy-2-methyl-2-(E)-butenyl 4-diphosphate + H+ + NADPH -> H2O + Isopentenyl diphosphate + NADP+ in the cytosol. 1-hydroxy-2-methyl-2-(E)-butenyl 4-diphosphate reductase (ipdp) (EC 1.17.1.2), encoded by k141_345_158.
- Geranylgeranyl diphosphate + Isopentenyl diphosphate -> All trans Pentaprenyl diphosphate + Diphosphate in the cytosol. Geranylgeranyltranstransferase (EC 2.5.1.81), encoded by k141_576_227 or k141_602_86.
- Isopentenyl diphosphate + All trans Pentaprenyl diphosphate -> All trans Hexaprenyl diphosphate + Diphosphate in the cytosol. Trans pentaprenyltranstransferase (EC 2.5.1.-), encoded by k141_602_86.
- 2-C-methyl-D-erythritol 2,4-cyclodiphosphate + NADPH -> 1-hydroxy-2-methyl-2-(E)-butenyl 4-diphosphate + H2O + NADP+ in the cytosol. 2C-methyl-D-erythritol 2,4 cyclodiphosphate dehydratase, encoded by k141_575_41.

Genes: k141_345_158, k141_576_227, k141_602_86, k141_575_41